Protein export - Campylobacter fetus subsp. fetus 04/554
KEGG pathway cft03060
Organism: Campylobacter fetus subsp. fetus 04/554 (Prokaryotes > Bacteria > Campylobacterota > Campylobacter)
Derived from the reference map by orthology, which does not show that the pathway is active here.
Class: Genetic Information Processing > Folding, sorting and degradation

The protein export is the active transport of proteins from the cytoplasm to the exterior of the cell, or to the periplasmic compartment in Gram-negative bacteria. The sec dependent pathway is the general protein export system that transports newly synthesized proteins into or across the cell membrane. The translocation channel is formed from a conserved trimeric membrane protein complex, called the Sec61/SecY complex. The twin-arginine translocation (Tat) pathway is another protein transport system that transports folded proteins in bacteria, archaea, and chloroplasts. Many Tat systems comprise three functionally different membrane proteins, TatA, TatB, and TatC, but TatA and TatE seem to have overlapping functions, with TatA having by far the more important role.

## Genes
* secY (CFF04554_0052): preprotein translocase SecYEG, SecY subunit [K03076]
* secE (CFF04554_1339): preprotein translocase SecYEG, SecE subunit [K03073]
* secG (CFF04554_1778): preprotein translocase SecYEG, SecG subunit [K03075]
* secD (CFF04554_0736): protein-export membrane protein SecD [K03072]
* secF (CFF04554_0737): protein-export membrane protein SecF [K03074]
* yajC (CFF04554_0735): preprotein translocase subunit YajC [K03210]
* oxaA (CFF04554_0548): 60 kDa inner-membrane protein [K03217]
* secA (CFF04554_0571): preprotein translocase, SecA subunit [K03070; EC 7.4.2.8]
* ffh (CFF04554_1028): signal recognition particle protein [K03106; EC 3.6.5.4]
* ftsY (CFF04554_0491): cell division protein FtsY [K03110]
* CFF04554_1448: Sec-independent protein translocase (TatA/E family protein) [K03116]
* tatB (CFF04554_1146): Sec-independent protein secretion pathway component [K03117]
* tatC (CFF04554_1147): Sec-independent protein secretion pathway component [K03118]
* lepB (CFF04554_1200): leader peptidase (signal peptidase I) [K03100; EC 3.4.21.89]
* lspA (CFF04554_1715): prolipoprotein signal peptidase II [K03101; EC 3.4.23.36]
